A KEGG organism pathway
Organism: Francisella salina (Prokaryotes > Bacteria > other Gammaproteobacteria > Francisella)
The steps and any description are KEGG's general ones. This genome's genes are matched to them by orthology.

[Reaction sequence 1]
(1) ADP => dADP. dADP + Thioredoxin disulfide + H2O <=> Thioredoxin + ADP (R02017, EC 1.17.4.1). Catalysed by ribonucleoside-diphosphate reductase alpha chain: F7308_1264; ribonucleoside-diphosphate reductase beta chain: F7308_1262.
(2) dADP <=> dATP. ATP + dADP <=> ADP + dATP (R01137, EC 2.7.4.6). Catalysed by nucleoside-diphosphate kinase: F7308_0274.
(3) New starting compound: GDP => dGDP. dGDP + Thioredoxin disulfide + H2O <=> GDP + Thioredoxin (R02019, EC 1.17.4.1). Catalysed by ribonucleoside-diphosphate reductase alpha chain: F7308_1264; ribonucleoside-diphosphate reductase beta chain: F7308_1262.
(4) dGDP <=> dGTP. ATP + dGDP <=> ADP + dGTP (R01857, EC 2.7.4.6). Catalysed by nucleoside-diphosphate kinase: F7308_0274.
(5) New starting compound: CDP => dCDP. dCDP + Thioredoxin disulfide + H2O <=> Thioredoxin + CDP (R02024, EC 1.17.4.1). Catalysed by ribonucleoside-diphosphate reductase alpha chain: F7308_1264; ribonucleoside-diphosphate reductase beta chain: F7308_1262.
(6) dCDP <=> dCTP. ATP + dCDP <=> ADP + dCTP (R02326, EC 2.7.4.6). Catalysed by nucleoside-diphosphate kinase: F7308_0274.
(7) New starting compound: UDP <=> dUDP. dUDP + Thioredoxin disulfide + H2O <=> Thioredoxin + UDP (R02018, EC 1.17.4.1). Catalysed by ribonucleoside-diphosphate reductase alpha chain: F7308_1264; ribonucleoside-diphosphate reductase beta chain: F7308_1262.
(8) dUDP <=> dUTP. ATP + dUDP <=> ADP + dUTP (R02331, EC 2.7.4.6). Catalysed by nucleoside-diphosphate kinase: F7308_0274.

[Reaction sequence 2]
(1) UDP <=> dUDP. Reaction R02018 (F7308_1264, F7308_1262), as in step 7 of reaction sequence 1.
(2) dUDP <=> dUTP. Reaction R02331 (F7308_0274), as in step 8 of reaction sequence 1.
(3) dUTP => dUMP. dUTP + H2O <=> dUMP + Diphosphate (R02100, EC 3.6.1.23). Catalysed by dUTP diphosphatase: F7308_0226.
(4) dUMP => dTMP. dUMP + 5,10-Methylenetetrahydrofolate <=> Dihydrofolate + dTMP (R02101, EC 2.1.1.45). Catalysed by thymidylate synthase: F7308_1074.
(5) dTMP => dTDP. ATP + dTMP <=> ADP + dTDP (R02094, EC 2.7.4.9). Catalysed by dTMP kinase: F7308_0622.
(6) dTDP <=> dTTP. ATP + dTDP <=> ADP + dTTP (R02093, EC 2.7.4.6). Catalysed by nucleoside-diphosphate kinase: F7308_0274.

[Reaction sequence 3]
(1) IMP => Xanthosine 5'-phosphate. IMP + NAD+ + H2O <=> Xanthosine 5'-phosphate + NADH + H+ (R01130, EC 1.1.1.205). Catalysed by IMP dehydrogenase: F7308_1657.
(2) Xanthosine 5'-phosphate => GMP. ATP + Xanthosine 5'-phosphate + Ammonia <=> AMP + Diphosphate + GMP (R01230, EC 6.3.5.2). Catalysed by GMP synthase (glutamine-hydrolysing): F7308_1409. Alternatively: ATP + Xanthosine 5'-phosphate + L-Glutamine + H2O <=> AMP + Diphosphate + GMP + L-Glutamate (R01231, EC 6.3.5.2). Catalysed by GMP synthase (glutamine-hydrolysing): F7308_1409.
(3) GMP <=> GDP. ATP + GMP <=> ADP + GDP (R00332, EC 2.7.4.8). Catalysed by guanylate kinase: F7308_1485.
(4) GDP <=> GTP. ATP + GDP <=> ADP + GTP (R00330, EC 2.7.4.6). Catalysed by nucleoside-diphosphate kinase: F7308_0274.

[Reaction sequence 4]
(1) UMP <=> UDP. ATP + UMP <=> ADP + UDP (R00158, EC 2.7.4.22). Catalysed by uridylate kinase: F7308_0222.
(2) UDP <=> UTP. ATP + UDP <=> ADP + UTP (R00156, EC 2.7.4.6). Catalysed by nucleoside-diphosphate kinase: F7308_0274.
(3) UTP => CTP. ATP + UTP + Ammonia <=> ADP + Orthophosphate + CTP (R00571, EC 6.3.4.2). Catalysed by CTP synthase: F7308_0273. Alternatively: ATP + UTP + L-Glutamine + H2O <=> ADP + Orthophosphate + CTP + L-Glutamate (R00573, EC 6.3.4.2). Catalysed by CTP synthase: F7308_0273.
(4) CTP <=> CDP. ATP + CDP <=> ADP + CTP (R00570, EC 2.7.4.6). Catalysed by nucleoside-diphosphate kinase: F7308_0274.

[Reaction sequence 5]
(1) IMP => N6-(1,2-Dicarboxyethyl)-AMP. GTP + IMP + L-Aspartate <=> GDP + Orthophosphate + N6-(1,2-Dicarboxyethyl)-AMP (R01135, EC 6.3.4.4). Catalysed by adenylosuccinate synthase: F7308_0171.
(2) N6-(1,2-Dicarboxyethyl)-AMP => AMP. N6-(1,2-Dicarboxyethyl)-AMP <=> Fumarate + AMP (R01083, EC 4.3.2.2). Catalysed by adenylosuccinate lyase: F7308_0511.
(3) AMP <=> ADP. ATP + AMP <=> 2 ADP (R00127, EC 2.7.4.3). Catalysed by adenylate kinase: F7308_1231.
(4) ADP <=> ATP. ATP + NDP <=> ADP + Nucleoside triphosphate (R00331, EC 2.7.4.6). Catalysed by nucleoside-diphosphate kinase: F7308_0274.

[Reaction sequence 6 (genes listed for only part of it)]
(1) GMP => Guanosine. Reaction R01227. No gene is listed for this step.
(2) Guanosine <=> Guanine. Guanosine + Orthophosphate <=> Guanine + alpha-D-Ribose 1-phosphate (R02147, EC 2.4.2.1). Catalysed by purine-nucleoside phosphorylase: F7308_1650; purine-nucleoside/S-methyl-5'-thioadenosine phosphorylase / adenosine deaminase: F7308_1207.
(3) Guanine => Xanthine. Guanine + H2O <=> Xanthine + Ammonia (R01676, EC 3.5.4.3). Catalysed by guanine deaminase: F7308_0925.
(4) Xanthine => Urate. Reaction R02103 or R02107. No gene is listed for this step.

[Further reactions]
- Adenosine => Inosine. Adenosine + H2O <=> Inosine + Ammonia (R01560, EC 3.5.4.4). Catalysed by purine-nucleoside/S-methyl-5'-thioadenosine phosphorylase / adenosine deaminase: F7308_1207.
- Inosine <=> Hypoxanthine. Inosine + Orthophosphate <=> Hypoxanthine + alpha-D-Ribose 1-phosphate (R01863, EC 2.4.2.1). Catalysed by purine-nucleoside phosphorylase: F7308_1650; purine-nucleoside/S-methyl-5'-thioadenosine phosphorylase / adenosine deaminase: F7308_1207.
- Adenine <=> AMP. AMP + Diphosphate <=> Adenine + 5-Phospho-alpha-D-ribose 1-diphosphate (R00190, EC 2.4.2.7). Catalysed by adenine phosphoribosyltransferase: F7308_0578.
- Hypoxanthine => IMP. IMP + Diphosphate <=> Hypoxanthine + 5-Phospho-alpha-D-ribose 1-diphosphate (R01132, EC 2.4.2.8). Catalysed by hypoxanthine phosphoribosyltransferase: F7308_0172.
- dGTP => Deoxyguanosine. dGTP + H2O <=> Deoxyguanosine + Triphosphate (R01856, EC 3.1.5.1). Catalysed by dGTPase: F7308_1706.
- Deoxyguanosine <=> Guanine. Deoxyguanosine + Orthophosphate <=> Guanine + 2-Deoxy-D-ribose 1-phosphate (R01969, EC 2.4.2.1). Catalysed by purine-nucleoside phosphorylase: F7308_1650.
- Guanine => GMP. GMP + Diphosphate <=> Guanine + 5-Phospho-alpha-D-ribose 1-diphosphate (R01229, EC 2.4.2.8). Catalysed by hypoxanthine phosphoribosyltransferase: F7308_0172.
- dGMP <=> dGDP. ATP + dGMP <=> ADP + dGDP (R02090, EC 2.7.4.8). Catalysed by guanylate kinase: F7308_1485.
- Uracil => UMP. UMP + Diphosphate <=> Uracil + 5-Phospho-alpha-D-ribose 1-diphosphate (R00966, EC 2.4.2.9). Catalysed by uracil phosphoribosyltransferase: F7308_1712.
- Uridine => UMP. ATP + Uridine <=> ADP + UMP (R00964, EC 2.7.1.48). Catalysed by uridine kinase: F7308_1728.
- Uridine => UMP. GTP + Uridine <=> GDP + UMP (R00968, EC 2.7.1.48). Catalysed by uridine kinase: F7308_1728.
- Uridine <=> Uracil. Uridine + Orthophosphate <=> Uracil + alpha-D-Ribose 1-phosphate (R01876, EC 2.4.2.3). Catalysed by uridine phosphorylase: F7308_1673.
- Cytidine => CMP. ATP + Cytidine <=> ADP + CMP (R00513, EC 2.7.1.48). Catalysed by uridine kinase: F7308_1728.
- CMP <=> CDP. ATP + CMP <=> ADP + CDP (R00512, EC 2.7.4.25). Catalysed by CMP/dCMP kinase: F7308_1289.
- Cytidine => CMP. GTP + Cytidine <=> GDP + CMP (R00517, EC 2.7.1.48). Catalysed by uridine kinase: F7308_1728.
- Cytidine => Uridine. Cytidine + H2O <=> Uridine + Ammonia (R01878, EC 3.5.4.5). Catalysed by cytidine deaminase: F7308_1674.
- dUMP => dUDP. ATP + dUMP <=> ADP + dUDP (R02098, EC 2.7.4.9). Catalysed by dTMP kinase: F7308_0622.
- Deoxyuridine => dUMP. ATP + Deoxyuridine <=> ADP + dUMP (R02099, EC 2.7.1.21). Catalysed by thymidine kinase: F7308_1221.
- dCMP <=> dCDP. ATP + dCMP <=> ADP + dCDP (R01665, EC 2.7.4.25). Catalysed by CMP/dCMP kinase: F7308_1289.
- Deoxycytidine => Deoxyuridine. Deoxycytidine + H2O <=> Deoxyuridine + Ammonia (R02485, EC 3.5.4.5). Catalysed by cytidine deaminase: F7308_1674.
- dCTP => dUTP. dCTP + H2O <=> dUTP + Ammonia (R02325, EC 3.5.4.13). Catalysed by dCTP deaminase: F7308_1370.
- Thymidine => dTMP. ATP + Thymidine <=> ADP + dTMP (R01567, EC 2.7.1.21). Catalysed by thymidine kinase: F7308_1221.
- Adenosine <=> Adenine. Adenosine + Orthophosphate <=> Adenine + alpha-D-Ribose 1-phosphate (R01561, EC 2.4.2.1). Catalysed by purine-nucleoside phosphorylase: F7308_1650; purine-nucleoside/S-methyl-5'-thioadenosine phosphorylase / adenosine deaminase: F7308_1207.
- Xanthine => Xanthosine 5'-phosphate. Xanthosine 5'-phosphate + Diphosphate <=> Xanthine + 5-Phospho-alpha-D-ribose 1-diphosphate (R02142, EC 2.4.2.8). Catalysed by hypoxanthine phosphoribosyltransferase: F7308_0172.
- Xanthosine <=> Xanthine. Xanthosine + Orthophosphate <=> Xanthine + alpha-D-Ribose 1-phosphate (R02297, EC 2.4.2.1). Catalysed by purine-nucleoside phosphorylase: F7308_1650.
- XTP => Xanthosine 5'-phosphate. XTP + H2O <=> Xanthosine 5'-phosphate + Diphosphate (R02720, EC 3.6.1.66). Catalysed by XTP/dITP diphosphohydrolase: F7308_0803.
- dIDP <=> dITP. ATP + dIDP <=> ADP + dITP (R03530, EC 2.7.4.6). Catalysed by nucleoside-diphosphate kinase: F7308_0274.
- dITP => 2'-Deoxyinosine 5'-phosphate. dITP + H2O <=> 2'-Deoxyinosine 5'-phosphate + Diphosphate (R03531, EC 3.6.1.66). Catalysed by XTP/dITP diphosphohydrolase: F7308_0803.
- Deoxyinosine <=> Hypoxanthine. Deoxyinosine + Orthophosphate <=> Hypoxanthine + 2-Deoxy-D-ribose 1-phosphate (R02748, EC 2.4.2.1). Catalysed by purine-nucleoside phosphorylase: F7308_1650.
- IDP <=> ITP. ATP + IDP <=> ADP + ITP (R00722, EC 2.7.4.6). Catalysed by nucleoside-diphosphate kinase: F7308_0274.
- dAMP <=> dADP. ATP + dAMP <=> ADP + dADP (R01547, EC 2.7.4.3). Catalysed by adenylate kinase: F7308_1231.
- Deoxyadenosine <=> Adenine. Deoxyadenosine + Orthophosphate <=> Adenine + 2-Deoxy-D-ribose 1-phosphate (R02557, EC 2.4.2.1). Catalysed by purine-nucleoside phosphorylase: F7308_1650.

Name of this pathway: Nucleotide metabolism - Francisella salina
KEGG pathway frt01232
Class: Pathway map

[Modules complete in this genome]
- Adenine ribonucleotide biosynthesis, IMP => ADP,ATP (M00049)
- Guanine ribonucleotide biosynthesis, IMP => GDP,GTP (M00050)
- Pyrimidine ribonucleotide biosynthesis, UMP => UDP/UTP,CDP/CTP (M00052)
- Deoxyribonucleotide biosynthesis, ADP/GDP/CDP/UDP => dATP/dGTP/dCTP/dUTP (M00053)
- Pyrimidine deoxyribonucleotide biosynthesis, UDP => dTTP (M00938)
